Model Exported from COBRA Toolbox (emilpaulitz/PCM): MetaCyc:trans-lycopene biosynthesis II (oxygenic phototrophs and green sulfur bacteria)
Organism: an organism or community that the file does not name
3 reactions and 2 genes.

1. 7,9,7',9'-tetracis-lycopene cis-trans-isomerase, EC 5.2.1.13
   7,9,7',9'-tetracis-Lycopene + 8.28144 prot_Q9M9Y8 => Lycopene  (chloroplast)
   Genes: At1g06820
   Note: Imported from aragem model, gpr from Uniprot

2. 9,15,9'-tricis-zeta-carotene cis-trans-isomerase, EC 5.2.1.12
   9,15,9'-tricis-zeta-Carotene + 1.42176 prot_Q9SAC0 => 9,9'-dicis-zeta-Carotene  (chloroplast)
   Genes: At1g10830

3. 9,15,9'-tricis-zeta-carotene cis-trans-isomerase (reversible), EC 5.2.1.12
   9,9'-dicis-zeta-Carotene + 1.42176 prot_Q9SAC0 => 9,15,9'-tricis-zeta-Carotene  (chloroplast)
   Genes: At1g10830

Genes: At1g06820, At1g10830